One subsystem of 2702.337 (emmamglass/bacterialvaginosis_interactions), a genome-scale metabolic model of Gardnerella vaginalis: 20 reactions and 2 genes.
The model file names no subsystems; reactions are grouped by the subsystem or pathway that their identifiers have in BiGG, VMH, KEGG or MetaCyc, so a group may be only a fragment of its pathway.
The model names genes by KEGG entries, such as gvg:HMPREF0421_20841. These are probably homologs, not this organism's own genes.

1. Trichloroethanol:NAD+ oxidoreductase, EC 1.1.1.1
   NADH + Chloral hydrate + H+ <-> NAD + Trichloroethanol + H2O  (cytosol)
   Genes: gvg:HMPREF0421_20841

2. glutathione-S-transferase, EC 2.5.1.18
   2,3-Epoxyaflatoxin B1 + GSH <-> Aflatoxin B1exo-8,9-epoxide-GSH  (cytosol)
   Genes: abs:AZOBR_p1130155

3. 1,1-Dichloroethylene-Epoxide:Glutathione S-(Chloroepoxyethyl)Transferase [2-(S-Glutathionyl)Acetyl-Chloride-Forming], EC 2.5.1.18
   2,2-Dichlorooxirane + GSH <-> 2-(S-Glutathionyl)acetyl chloride + H+ + Cl-  (cytosol)
   Genes: abs:AZOBR_p1130155

4. Trichloroethene:Glutathione S-(1,2-Dichlorovinyl)Transferase, EC 2.5.1.18
   TCE + GSH <-> DCVG + H+ + Cl-  (cytosol)
   Genes: abs:AZOBR_p1130155

5. 2-(S-Glutathionyl)Acetyl-Chloride:Glutathione 2-(S-Glutathionyl)Acetyltransferase, EC 2.5.1.18
   GSH + 2-(S-Glutathionyl)acetyl chloride <-> 2-(S-Glutathionyl)acetyl glutathione + H+ + Cl-  (cytosol)
   Genes: abs:AZOBR_p1130155

6. Chloroacetyl-Chloride:Glutathione S-Chloroacetyltransferase, EC 2.5.1.18
   Chloroacetyl chloride + GSH <-> S-(2-Chloroacetyl)glutathione + H+ + Cl-  (cytosol)
   Genes: abs:AZOBR_p1130155

7. 1-Nitro-5-Hydroxy-6-Glutathionyl-5,6-Dihydronaphthalene Glutathione-Lyase (Epoxide-Forming), EC 2.5.1.18
   1-Nitronaphthalene-5,6-oxide + GSH <-> 1-Nitro-5-hydroxy-6-glutathionyl-5,6-dihydronaphthalene  (cytosol)
   Genes: abs:AZOBR_p1130155

8. 1-Nitro-7-Hydroxy-8-Glutathionyl-7,8-Dihydronaphthalene Glutathione-Lyase (Epoxide-Forming), EC 2.5.1.18
   1-Nitronaphthalene-7,8-oxide + GSH <-> 1-Nitro-7-hydroxy-8-glutathionyl-7,8-dihydronaphthalene  (cytosol)
   Genes: abs:AZOBR_p1130155

9. 2,3-Dihydro-2-S-Glutathionyl-3-Hydroxy Bromobenzene Glutathione-Lyase (Epoxide-Forming), EC 2.5.1.18
   Bromobenzene-2,3-oxide + GSH <-> 2,3-Dihydro-2-S-glutathionyl-3-hydroxy bromobenzene  (cytosol)
   Genes: abs:AZOBR_p1130155

10. 7,8-dihydro-7-hydroxy-8-S-glutathionyl-benzo[a]pyrene hydrolase, EC 2.5.1.18
   Benzo[a]pyrene-cis-7,8-dihydrodiol + GSH <-> 7,8-Dihydro-7-hydroxy-8-S-glutathionyl-benzo[a]pyrene + H2O  (cytosol)
   Genes: abs:AZOBR_p1130155

11. (1S)-Hydroxy-(2S)-Glutathionyl-1,2-Dihydronaphthalene Glutathione-Lyase (Epoxide-Forming), EC 2.5.1.18
   (1S,2R)-Naphthalene epoxide + GSH <-> (1S)-Hydroxy-(2S)-glutathionyl-1,2-dihydronaphthalene  (cytosol)
   Genes: abs:AZOBR_p1130155

12. S-(2,2-Dichloro-1-Hydroxy)Ethyl-Glutathione 2,2-Dichloroacetaldehyde-Lyase (Glutathione-Forming), EC 2.5.1.18
   2,2-Dichloroacetaldehyde + GSH <-> S-(2,2-Dichloro-1-hydroxy)ethyl glutathione  (cytosol)
   Genes: abs:AZOBR_p1130155

13. 4,5-Dihydro-4-Hydroxy-5-S-Glutathionyl-Benzo[A]Pyrene Glutathione-Lyase (Epoxide-Forming), EC 2.5.1.18
   Benzo[a]pyrene-4,5-oxide + GSH <-> 4,5-Dihydro-4-hydroxy-5-S-glutathionyl-benzo[a]pyrene  (cytosol)
   Genes: abs:AZOBR_p1130155

14. 2-Bromoacetaldehyde:Glutathione S-(Formylmethyl)Transferase, EC 2.5.1.18
   2-Bromoacetaldehyde + GSH <-> HBr + S-(Formylmethyl)glutathione + H+  (cytosol)
   Genes: abs:AZOBR_p1130155

15. 1,2-Dibromoethane:Glutathione Ethylenetransferase, EC 2.5.1.18
   1,2-Dibromoethane + GSH <-> Glutathione episulfonium ion + H+ + 2 HBr  (cytosol)
   Genes: abs:AZOBR_p1130155

16. (1R)-Glutathionyl-(2R)-Hydroxy-1,2-Dihydronaphthalene Glutathione-Lyase (Epoxide-Forming), EC 2.5.1.18
   GSH + (1S,2R)-Naphthalene epoxide <-> (1R)-Glutathionyl-(2R)-hydroxy-1,2-dihydronaphthalene  (cytosol)
   Genes: abs:AZOBR_p1130155

17. 3,4-Dihydro-3-Hydroxy-4-S-Glutathionyl Bromobenzene Glutathione-Lyase (Epoxide-Forming), EC 2.5.1.18
   Bromobenzene-3,4-oxide + GSH <-> 3,4-Dihydro-3-hydroxy-4-S-glutathionyl bromobenzene  (cytosol)
   Genes: abs:AZOBR_p1130155

18. 1-Nitro-5-Glutathionyl-6-Hydroxy-5,6-Dihydronaphthalene Glutathione-Lyase (Epoxide-Forming), EC 2.5.1.18
   GSH + 1-Nitronaphthalene-5,6-oxide <-> 1-Nitro-5-glutathionyl-6-hydroxy-5,6-dihydronaphthalene  (cytosol)
   Genes: abs:AZOBR_p1130155

19. (1R)-Hydroxy-(2R)-Glutathionyl-1,2-Dihydronaphthalene Glutathione-Lyase (Epoxide-Forming), EC 2.5.1.18
   (1R,2S)-Naphthalene epoxide + GSH <-> (1R)-Hydroxy-(2R)-glutathionyl-1,2-dihydronaphthalene  (cytosol)
   Genes: abs:AZOBR_p1130155

20. 1-Nitro-7-Glutathionyl-8-Hydroxy-7,8-Dihydronaphthalene Glutathione-Lyase (Epoxide-Forming), EC 2.5.1.18
   GSH + 1-Nitronaphthalene-7,8-oxide <-> 1-Nitro-7-glutathionyl-8-hydroxy-7,8-dihydronaphthalene  (cytosol)
   Genes: abs:AZOBR_p1130155

Genes: gvg:HMPREF0421_20841, abs:AZOBR_p1130155

Subsystem: Metabolism of xenobiotics by cytochrome P450